EMBL GEMs Filifactor alocis ATCC 35896: Pyruvate metabolism
Organism: Filifactor alocis ATCC 35896
4 reactions and 2 genes.
The model file names no subsystems; reactions are grouped by the subsystem or pathway that their identifiers have in BiGG, VMH, KEGG or MetaCyc, so a group may be only a fragment of its pathway.

- Acetate + ATP <=> Acetyl phosphate + ADP in the cytosol. Acetate kinase (EC 2.7.2.15), encoded by HMPREF0389_RS03230 [WP_014262292_1].
- Acetyl-CoA + Phosphate <=> Acetyl phosphate + CoA in the cytosol. Phosphotransacetylase (EC 2.3.1.8), encoded by pta [WP_014262932_1].
- L-Lactate <=> D-Lactate in the cytosol. Lactate racemase (EC 5.1.2.1), no gene assigned.
- H+ + H2O + 1.5 O2 + Phosphate + Pyruvate => Acetyl phosphate + CO2 + 2 Hydrogen peroxide in the cytosol. Pyruvate Oxidase (2), no gene assigned.